UTI89 (PaulineGHG/aucomana): C4 photosynthetic carbon assimilation cycle, PEPCK type
Organism: an organism or community that the file does not name
7 reactions and 10 genes.

1. putative aminotransferase (ASPAMINOTRANS-RXN)
   L-aspartate + 2-oxoglutarate <=> oxaloacetate + L-glutamate  (cytosol)
   Genes: (UTI89_C2711) or (UTI89_C1000) or (UTI89_C1658) or (UTI89_C2572)

2. putative aminotransferase (RXN-13697)
   2-oxoglutarate + L-aspartate <=> oxaloacetate + L-glutamate  (cytosol)
   Genes: (UTI89_C2711) or (UTI89_C1000) or (UTI89_C1658) or (UTI89_C2572)

3. NADP-dependent malate dehydrogenase (MALATE-DEHYDROGENASE-NADP+-RXN)
   (S)-malate + NADP+ <=> H+ + NADPH + oxaloacetate  (cytosol)
   Genes: UTI89_C2787

4. ATP phosphoenolpyruvate carboxykinase (PEPCARBOXYKIN-RXN)
   oxaloacetate + ATP => phosphoenolpyruvate + ADP + CO2  (cytosol)
   Genes: UTI89_C3903

5. phosphoenolpyruvate carboxylase subunit (PEPCARBOX-RXN)
   phosphoenolpyruvate + hydrogencarbonate => phosphate + oxaloacetate  (cytosol)
   Genes: UTI89_C4547

6. NADP-dependent malate dehydrogenase (MALIC-NADP-RXN)
   (S)-malate + NADP+ => pyruvate + CO2 + NADPH  (cytosol)
   Genes: UTI89_C2787

7. carnitine operon protein CaiE (RXN0-5224)
   hydrogencarbonate + H+ <=> CO2 + H2O  (cytosol)
   Genes: (UTI89_C0041) or (UTI89_C0139) or (UTI89_C1400)

Genes: UTI89_C2711, UTI89_C1000, UTI89_C1658, UTI89_C2572, UTI89_C2787, UTI89_C4547, UTI89_C3903, UTI89_C0041, UTI89_C0139, UTI89_C1400